Pathway: Fatty acid metabolism - Bacillus albus
KEGG pathway balu01212
Organism: Bacillus albus (Prokaryotes > Bacteria > Bacilli > Bacillus)
Projected from a reference pathway through KEGG orthologs, so not all of it need apply to this organism.
Class: Pathway map

Fatty acid biosynthesis, elongation (module M00083, complete in this genome)
1) Acetyl-[acyl-carrier protein] + Malonyl-[acyl-carrier protein] => Acetoacetyl-[acp]. Acetyl-[acyl-carrier protein] + Malonyl-[acyl-carrier protein] <=> Acetoacetyl-[acp] + CO2 + Acyl-carrier protein (R04355, EC 2.3.1.179). Catalysed by 3-oxoacyl-[acyl-carrier-protein] synthase II: fabF (QRY64_08375).
2) Acetoacetyl-[acp] => (3R)-3-Hydroxybutanoyl-[acyl-carrier protein]. (3R)-3-Hydroxybutanoyl-[acyl-carrier protein] + NADP+ <=> Acetoacetyl-[acp] + NADPH + H+ (R04533, EC 1.1.1.100). Catalysed by 3-oxoacyl-[acyl-carrier protein] reductase: QRY64_11335, QRY64_18270, QRY64_19310, fabG (QRY64_20390), QRY64_21565, fabG (QRY64_22140), QRY64_26045.
3) (3R)-3-Hydroxybutanoyl-[acyl-carrier protein] => But-2-enoyl-[acyl-carrier protein]. (3R)-3-Hydroxybutanoyl-[acyl-carrier protein] <=> But-2-enoyl-[acyl-carrier protein] + H2O (R04428, EC 4.2.1.59). Catalysed by 3-hydroxyacyl-[acyl-carrier-protein] dehydratase: QRY64_16605, fabZ (QRY64_29160).
4) But-2-enoyl-[acyl-carrier protein] => Butyryl-[acp]. Butyryl-[acp] + NAD+ <=> But-2-enoyl-[acyl-carrier protein] + NADH + H+ (R04429, EC 1.3.1.9). Catalysed by enoyl-[acyl-carrier protein] reductase I: fabI (QRY64_08580). Alternatively: Butyryl-[acp] + NADP+ <=> But-2-enoyl-[acyl-carrier protein] + NADPH + H+ (R04430, EC 1.3.1.10). Catalysed by enoyl-[acyl-carrier protein] reductase I: fabI.
5) Butyryl-[acp] + Malonyl-[acyl-carrier protein] => 3-Oxohexanoyl-[acp]. Butyryl-[acp] + Malonyl-[acyl-carrier protein] <=> 3-Oxohexanoyl-[acp] + CO2 + Acyl-carrier protein (R04952, EC 2.3.1.179). Catalysed by 3-oxoacyl-[acyl-carrier-protein] synthase II: fabF.
6) 3-Oxohexanoyl-[acp] => (3R)-3-Hydroxyhexanoyl-[acyl-carrier protein]. (3R)-3-Hydroxyhexanoyl-[acyl-carrier protein] + NADP+ <=> 3-Oxohexanoyl-[acp] + NADPH + H+ (R04953, EC 1.1.1.100). Catalysed by 3-oxoacyl-[acyl-carrier protein] reductase: QRY64_11335, QRY64_18270, QRY64_19310, fabG, QRY64_21565, QRY64_26045.
7) (3R)-3-Hydroxyhexanoyl-[acyl-carrier protein] => trans-Hex-2-enoyl-[acp]. (3R)-3-Hydroxyhexanoyl-[acyl-carrier protein] <=> trans-Hex-2-enoyl-[acp] + H2O (R04954, EC 4.2.1.59). Catalysed by 3-hydroxyacyl-[acyl-carrier-protein] dehydratase: QRY64_16605, fabZ.
8) trans-Hex-2-enoyl-[acp] => Hexanoyl-[acp]. Hexanoyl-[acp] + NAD+ <=> trans-Hex-2-enoyl-[acp] + NADH + H+ (R04955, EC 1.3.1.9). Catalysed by enoyl-[acyl-carrier protein] reductase I: fabI. Alternatively: Hexanoyl-[acp] + NADP+ <=> trans-Hex-2-enoyl-[acp] + NADPH + H+ (R04956, EC 1.3.1.10). Catalysed by enoyl-[acyl-carrier protein] reductase I: fabI.
9) Hexanoyl-[acp] + Malonyl-[acyl-carrier protein] => 3-Oxooctanoyl-[acp]. Hexanoyl-[acp] + Malonyl-[acyl-carrier protein] <=> 3-Oxooctanoyl-[acp] + CO2 + Acyl-carrier protein (R04957, EC 2.3.1.179). Catalysed by 3-oxoacyl-[acyl-carrier-protein] synthase II: fabF.
10) 3-Oxooctanoyl-[acp] => (3R)-3-Hydroxyoctanoyl-[acyl-carrier protein]. (3R)-3-Hydroxyoctanoyl-[acyl-carrier protein] + NADP+ <=> 3-Oxooctanoyl-[acp] + NADPH + H+ (R04536, EC 1.1.1.100). Catalysed by 3-oxoacyl-[acyl-carrier protein] reductase: QRY64_11335, QRY64_18270, QRY64_19310, fabG, QRY64_21565, QRY64_26045.
11) (3R)-3-Hydroxyoctanoyl-[acyl-carrier protein] => trans-Oct-2-enoyl-[acp]. (3R)-3-Hydroxyoctanoyl-[acyl-carrier protein] <=> trans-Oct-2-enoyl-[acp] + H2O (R04537, EC 4.2.1.59). Catalysed by 3-hydroxyacyl-[acyl-carrier-protein] dehydratase: QRY64_16605, fabZ.
12) trans-Oct-2-enoyl-[acp] => Octanoyl-[acp]. Octanoyl-[acp] + NAD+ <=> trans-Oct-2-enoyl-[acp] + NADH + H+ (R04958, EC 1.3.1.9). Catalysed by enoyl-[acyl-carrier protein] reductase I: fabI. Alternatively: Octanoyl-[acp] + NADP+ <=> trans-Oct-2-enoyl-[acp] + NADPH + H+ (R04959, EC 1.3.1.10). Catalysed by enoyl-[acyl-carrier protein] reductase I: fabI.
13) Octanoyl-[acp] + Malonyl-[acyl-carrier protein] => 3-Oxodecanoyl-[acp]. Octanoyl-[acp] + Malonyl-[acyl-carrier protein] <=> 3-Oxodecanoyl-[acp] + CO2 + Acyl-carrier protein (R04960, EC 2.3.1.179). Catalysed by 3-oxoacyl-[acyl-carrier-protein] synthase II: fabF.
14) 3-Oxodecanoyl-[acp] => (3R)-3-Hydroxydecanoyl-[acyl-carrier protein]. (3R)-3-Hydroxydecanoyl-[acyl-carrier protein] + NADP+ <=> 3-Oxodecanoyl-[acp] + NADPH (R04534, EC 1.1.1.100). Catalysed by 3-oxoacyl-[acyl-carrier protein] reductase: QRY64_11335, QRY64_18270, QRY64_19310, fabG, QRY64_21565, QRY64_26045.
15) (3R)-3-Hydroxydecanoyl-[acyl-carrier protein] => trans-Dec-2-enoyl-[acp]. (3R)-3-Hydroxydecanoyl-[acyl-carrier protein] <=> trans-Dec-2-enoyl-[acp] + H2O (R04535, EC 4.2.1.59). Catalysed by 3-hydroxyacyl-[acyl-carrier-protein] dehydratase: QRY64_16605, fabZ.
16) trans-Dec-2-enoyl-[acp] => Decanoyl-[acp]. Decanoyl-[acp] + NAD+ <=> trans-Dec-2-enoyl-[acp] + NADH + H+ (R04961, EC 1.3.1.9). Catalysed by enoyl-[acyl-carrier protein] reductase I: fabI. Alternatively: Decanoyl-[acp] + NADP+ <=> trans-Dec-2-enoyl-[acp] + NADPH + H+ (R04962, EC 1.3.1.10). Catalysed by enoyl-[acyl-carrier protein] reductase I: fabI.
17) Decanoyl-[acp] + Malonyl-[acyl-carrier protein] => 3-Oxododecanoyl-[acp]. Decanoyl-[acp] + Malonyl-[acyl-carrier protein] <=> 3-Oxododecanoyl-[acp] + CO2 + Acyl-carrier protein (R04963, EC 2.3.1.179). Catalysed by 3-oxoacyl-[acyl-carrier-protein] synthase II: fabF.
18) 3-Oxododecanoyl-[acp] => (3R)-3-Hydroxydodecanoyl-[acyl-carrier protein]. (3R)-3-Hydroxydodecanoyl-[acyl-carrier protein] + NADP+ <=> 3-Oxododecanoyl-[acp] + NADPH + H+ (R04964, EC 1.1.1.100). Catalysed by 3-oxoacyl-[acyl-carrier protein] reductase: QRY64_11335, QRY64_18270, QRY64_19310, fabG, QRY64_21565, QRY64_26045.
19) (3R)-3-Hydroxydodecanoyl-[acyl-carrier protein] => trans-Dodec-2-enoyl-[acp]. (3R)-3-Hydroxydodecanoyl-[acyl-carrier protein] <=> trans-Dodec-2-enoyl-[acp] + H2O (R04965, EC 4.2.1.59). Catalysed by 3-hydroxyacyl-[acyl-carrier-protein] dehydratase: QRY64_16605, fabZ.
20) trans-Dodec-2-enoyl-[acp] => Dodecanoyl-[acyl-carrier protein]. Dodecanoyl-[acyl-carrier protein] + NAD+ <=> trans-Dodec-2-enoyl-[acp] + NADH + H+ (R04724, EC 1.3.1.9). Catalysed by enoyl-[acyl-carrier protein] reductase I: fabI. Alternatively: Dodecanoyl-[acyl-carrier protein] + NADP+ <=> trans-Dodec-2-enoyl-[acp] + NADPH + H+ (R04725, EC 1.3.1.10). Catalysed by enoyl-[acyl-carrier protein] reductase I: fabI.
21) Dodecanoyl-[acyl-carrier protein] + Malonyl-[acyl-carrier protein] => 3-Oxotetradecanoyl-[acp]. Dodecanoyl-[acyl-carrier protein] + Malonyl-[acyl-carrier protein] <=> 3-Oxotetradecanoyl-[acp] + CO2 + Acyl-carrier protein (R04726, EC 2.3.1.179). Catalysed by 3-oxoacyl-[acyl-carrier-protein] synthase II: fabF.
22) 3-Oxotetradecanoyl-[acp] => (3R)-3-Hydroxytetradecanoyl-[acyl-carrier protein]. (3R)-3-Hydroxytetradecanoyl-[acyl-carrier protein] + NADP+ <=> 3-Oxotetradecanoyl-[acp] + NADPH + H+ (R04566, EC 1.1.1.100). Catalysed by 3-oxoacyl-[acyl-carrier protein] reductase: QRY64_11335, QRY64_18270, QRY64_19310, fabG, QRY64_21565, QRY64_26045.
23) (3R)-3-Hydroxytetradecanoyl-[acyl-carrier protein] => trans-Tetradec-2-enoyl-[acp]. (3R)-3-Hydroxytetradecanoyl-[acyl-carrier protein] <=> trans-Tetradec-2-enoyl-[acp] + H2O (R04568, EC 4.2.1.59). Catalysed by 3-hydroxyacyl-[acyl-carrier-protein] dehydratase: QRY64_16605, fabZ.
24) trans-Tetradec-2-enoyl-[acp] => Tetradecanoyl-[acp]. Tetradecanoyl-[acp] + NAD+ <=> trans-Tetradec-2-enoyl-[acp] + NADH + H+ (R04966, EC 1.3.1.9). Catalysed by enoyl-[acyl-carrier protein] reductase I: fabI. Alternatively: Tetradecanoyl-[acp] + NADP+ <=> trans-Tetradec-2-enoyl-[acp] + NADPH + H+ (R04967, EC 1.3.1.10). Catalysed by enoyl-[acyl-carrier protein] reductase I: fabI.
25) Tetradecanoyl-[acp] + Malonyl-[acyl-carrier protein] => 3-Oxohexadecanoyl-[acp]. Tetradecanoyl-[acp] + Malonyl-[acyl-carrier protein] <=> 3-Oxohexadecanoyl-[acp] + CO2 + Acyl-carrier protein (R04968, EC 2.3.1.179). Catalysed by 3-oxoacyl-[acyl-carrier-protein] synthase II: fabF.
26) 3-Oxohexadecanoyl-[acp] => (3R)-3-Hydroxypalmitoyl-[acyl-carrier protein]. (3R)-3-Hydroxypalmitoyl-[acyl-carrier protein] + NADP+ <=> 3-Oxohexadecanoyl-[acp] + NADPH + H+ (R04543, EC 1.1.1.100). Catalysed by 3-oxoacyl-[acyl-carrier protein] reductase: QRY64_11335, QRY64_18270, QRY64_19310, fabG, QRY64_21565, QRY64_26045.
27) (3R)-3-Hydroxypalmitoyl-[acyl-carrier protein] => trans-Hexadec-2-enoyl-[acp]. (3R)-3-Hydroxypalmitoyl-[acyl-carrier protein] <=> trans-Hexadec-2-enoyl-[acp] + H2O (R04544, EC 4.2.1.59). Catalysed by 3-hydroxyacyl-[acyl-carrier-protein] dehydratase: QRY64_16605, fabZ.
28) trans-Hexadec-2-enoyl-[acp] => Hexadecanoyl-[acp]. Hexadecanoyl-[acp] + NAD+ <=> trans-Hexadec-2-enoyl-[acp] + NADH + H+ (R04969, EC 1.3.1.9). Catalysed by enoyl-[acyl-carrier protein] reductase I: fabI. Alternatively: Hexadecanoyl-[acp] + NADP+ <=> trans-Hexadec-2-enoyl-[acp] + NADPH + H+ (R04970, EC 1.3.1.10). Catalysed by enoyl-[acyl-carrier protein] reductase I: fabI.

Fatty acid biosynthesis, initiation (module M00082, complete in this genome)
1) Acetyl-CoA => Malonyl-CoA. ATP + Acetyl-CoA + HCO3- <=> ADP + Orthophosphate + Malonyl-CoA (R00742, EC 6.4.1.2). Catalysed by acetyl-CoA carboxylase, biotin carboxylase subunit: QRY64_14790, accC (QRY64_23840); acetyl-CoA carboxylase carboxyl transferase subunit alpha: accA (QRY64_25910); acetyl-CoA carboxylase carboxyl transferase subunit beta: accD (QRY64_25915); acetyl-CoA carboxylase biotin carboxyl carrier protein: QRY64_14795, accB (QRY64_23845).
2) Malonyl-CoA => Malonyl-[acyl-carrier protein]. Malonyl-CoA + Acyl-carrier protein <=> CoA + Malonyl-[acyl-carrier protein] (R01626, EC 2.3.1.39). Catalysed by [acyl-carrier-protein] S-malonyltransferase: fabD (QRY64_22145).
3) From the substrate of step 1: Acetyl-CoA => Acetyl-[acyl-carrier protein]. Reaction R01624. No gene is listed for this step.
4) Acetyl-[acyl-carrier protein] + Malonyl-[acyl-carrier protein] => Acetoacetyl-[acp]. Reaction R04355 (fabF), as in step 1 of module M00083.
* Alternative to steps 3-4: Acetyl-CoA + Malonyl-[acyl-carrier protein] => Acetoacetyl-[acp]. Acetyl-CoA + Malonyl-[acyl-carrier protein] <=> Acetoacetyl-[acp] + CoA + CO2 (R10707, EC 2.3.1.180). Catalysed by 3-oxoacyl-[acyl-carrier-protein] synthase III: fabH (QRY64_08370), QRY64_11240, QRY64_11775.

beta-Oxidation (module M00087, partly present)
1) Palmitoyl-CoA => trans-Hexadec-2-enoyl-CoA. Reaction R01279. No gene is listed for this step.
2) trans-Hexadec-2-enoyl-CoA <=> (S)-3-Hydroxyhexadecanoyl-CoA. (S)-3-Hydroxyhexadecanoyl-CoA <=> trans-Hexadec-2-enoyl-CoA + H2O (R04738, EC 4.2.1.17). Catalysed by enoyl-CoA hydratase: QRY64_25505.
3) (S)-3-Hydroxyhexadecanoyl-CoA <=> 3-Oxopalmitoyl-CoA. (S)-3-Hydroxyhexadecanoyl-CoA + NAD+ <=> 3-Oxopalmitoyl-CoA + NADH + H+ (R04737, EC 1.1.1.35). Catalysed by 3-hydroxyacyl-CoA dehydrogenase: QRY64_27945.
4) 3-Oxopalmitoyl-CoA <=> Tetradecanoyl-CoA + Acetyl-CoA. Tetradecanoyl-CoA + Acetyl-CoA <=> CoA + 3-Oxopalmitoyl-CoA (R03991, EC 2.3.1.16). Catalysed by acetyl-CoA acyltransferase: QRY64_27940.
5) Tetradecanoyl-CoA => trans-Tetradec-2-enoyl-CoA. Reaction R03990. No gene is listed for this step.
6) trans-Tetradec-2-enoyl-CoA <=> (S)-3-Hydroxytetradecanoyl-CoA. (S)-3-Hydroxytetradecanoyl-CoA <=> trans-Tetradec-2-enoyl-CoA + H2O (R04740, EC 4.2.1.17). Catalysed by enoyl-CoA hydratase: QRY64_25505.
7) (S)-3-Hydroxytetradecanoyl-CoA <=> 3-Oxotetradecanoyl-CoA. (S)-3-Hydroxytetradecanoyl-CoA + NAD+ <=> 3-Oxotetradecanoyl-CoA + NADH (R04739, EC 1.1.1.35). Catalysed by 3-hydroxyacyl-CoA dehydrogenase: QRY64_27945.
8) 3-Oxotetradecanoyl-CoA <=> Lauroyl-CoA + Acetyl-CoA. Lauroyl-CoA + Acetyl-CoA <=> CoA + 3-Oxotetradecanoyl-CoA (R03858, EC 2.3.1.16). Catalysed by acetyl-CoA acyltransferase: QRY64_27940.
9) Lauroyl-CoA => 2-trans-Dodecenoyl-CoA. Reaction R03857. No gene is listed for this step.
10) 2-trans-Dodecenoyl-CoA <=> (S)-3-Hydroxydodecanoyl-CoA. (S)-3-Hydroxydodecanoyl-CoA <=> 2-trans-Dodecenoyl-CoA + H2O (R04170, EC 4.2.1.17). Catalysed by enoyl-CoA hydratase: QRY64_25505.
11) (S)-3-Hydroxydodecanoyl-CoA <=> 3-Oxododecanoyl-CoA. (S)-3-Hydroxydodecanoyl-CoA + NAD+ <=> 3-Oxododecanoyl-CoA + NADH + H+ (R04741, EC 1.1.1.35). Catalysed by 3-hydroxyacyl-CoA dehydrogenase: QRY64_27945.
12) 3-Oxododecanoyl-CoA <=> Decanoyl-CoA + Acetyl-CoA. Decanoyl-CoA + Acetyl-CoA <=> CoA + 3-Oxododecanoyl-CoA (R04742, EC 2.3.1.16). Catalysed by acetyl-CoA acyltransferase: QRY64_27940.
13) Decanoyl-CoA => trans-Dec-2-enoyl-CoA. Reaction R04754. No gene is listed for this step.
14) trans-Dec-2-enoyl-CoA <=> (S)-Hydroxydecanoyl-CoA. (S)-Hydroxydecanoyl-CoA <=> trans-Dec-2-enoyl-CoA + H2O (R04744, EC 4.2.1.17). Catalysed by enoyl-CoA hydratase: QRY64_25505.
15) (S)-Hydroxydecanoyl-CoA <=> 3-Oxodecanoyl-CoA. (S)-Hydroxydecanoyl-CoA + NAD+ <=> 3-Oxodecanoyl-CoA + NADH + H+ (R04743, EC 1.1.1.35). Catalysed by 3-hydroxyacyl-CoA dehydrogenase: QRY64_27945.
16) 3-Oxodecanoyl-CoA <=> Octanoyl-CoA + Acetyl-CoA. Octanoyl-CoA + Acetyl-CoA <=> CoA + 3-Oxodecanoyl-CoA (R03778, EC 2.3.1.16). Catalysed by acetyl-CoA acyltransferase: QRY64_27940.
17) Octanoyl-CoA => trans-Oct-2-enoyl-CoA. Reaction R03777. No gene is listed for this step.
18) trans-Oct-2-enoyl-CoA <=> (S)-3-Hydroxyoctanoyl-CoA. (S)-3-Hydroxyoctanoyl-CoA <=> trans-Oct-2-enoyl-CoA + H2O (R04746, EC 4.2.1.17). Catalysed by enoyl-CoA hydratase: QRY64_25505.
19) (S)-3-Hydroxyoctanoyl-CoA <=> 3-Oxooctanoyl-CoA. (S)-3-Hydroxyoctanoyl-CoA + NAD+ <=> 3-Oxooctanoyl-CoA + NADH + H+ (R04745, EC 1.1.1.35). Catalysed by 3-hydroxyacyl-CoA dehydrogenase: QRY64_27945.
20) 3-Oxooctanoyl-CoA <=> Hexanoyl-CoA + Acetyl-CoA. Hexanoyl-CoA + Acetyl-CoA <=> CoA + 3-Oxooctanoyl-CoA (R04747, EC 2.3.1.16). Catalysed by acetyl-CoA acyltransferase: QRY64_27940.
21) Hexanoyl-CoA => trans-Hex-2-enoyl-CoA. Hexanoyl-CoA + FAD <=> trans-Hex-2-enoyl-CoA + FADH2 (R04751, EC 1.3.8.1). Catalysed by butyryl-CoA dehydrogenase: acdA (QRY64_29495).
22) trans-Hex-2-enoyl-CoA <=> (S)-Hydroxyhexanoyl-CoA. Reaction R04749. No gene is listed for this step.
23) (S)-Hydroxyhexanoyl-CoA <=> 3-Oxohexanoyl-CoA. (S)-Hydroxyhexanoyl-CoA + NAD+ <=> 3-Oxohexanoyl-CoA + NADH + H+ (R04748, EC 1.1.1.35). Catalysed by 3-hydroxyacyl-CoA dehydrogenase: QRY64_27945.
24) 3-Oxohexanoyl-CoA <=> Butanoyl-CoA + Acetyl-CoA. Acetyl-CoA + Butanoyl-CoA <=> CoA + 3-Oxohexanoyl-CoA (R01177, EC 2.3.1.16, 2.3.1.9). Catalysed by acetyl-CoA C-acetyltransferase: QRY64_20755, QRY64_23025, QRY64_29510; acetyl-CoA acyltransferase: QRY64_27940.
25) Butanoyl-CoA <=> Crotonoyl-CoA. Butanoyl-CoA + FAD <=> FADH2 + Crotonoyl-CoA (R01175, EC 1.3.8.1). Catalysed by butyryl-CoA dehydrogenase: acdA.
26) Crotonoyl-CoA <=> (S)-3-Hydroxybutanoyl-CoA. (S)-3-Hydroxybutanoyl-CoA <=> Crotonoyl-CoA + H2O (R03026, EC 4.2.1.17). Catalysed by enoyl-CoA hydratase: QRY64_25505.
27) (S)-3-Hydroxybutanoyl-CoA <=> Acetoacetyl-CoA. (S)-3-Hydroxybutanoyl-CoA + NAD+ <=> Acetoacetyl-CoA + NADH + H+ (R01975, EC 1.1.1.35). Catalysed by 3-hydroxyacyl-CoA dehydrogenase: QRY64_27945.
28) Acetoacetyl-CoA <=> Acetyl-CoA. 2 Acetyl-CoA <=> CoA + Acetoacetyl-CoA (R00238, EC 2.3.1.16, 2.3.1.9). Catalysed by acetyl-CoA C-acetyltransferase: QRY64_20755, QRY64_23025, QRY64_29510; acetyl-CoA acyltransferase: QRY64_27940.

Further reactions
* Hexadecanoic acid => Palmitoyl-CoA. ATP + Hexadecanoic acid + CoA <=> AMP + Palmitoyl-CoA + Diphosphate (R01280, EC 6.2.1.3). Catalysed by long-chain-fatty-acid---CoA ligase: QRY64_01350, QRY64_07970, QRY64_25515.
* Hexadecanoyl-[acp] => 3-Oxostearoyl-[acp]. Hexadecanoyl-[acp] + Malonyl-[acyl-carrier protein] <=> 3-Oxostearoyl-[acp] + Acyl-carrier protein + CO2 (R07762, EC 2.3.1.179). Catalysed by 3-oxoacyl-[acyl-carrier-protein] synthase II: fabF.
* 3-Oxostearoyl-[acp] => (3R)-3-Hydroxyoctadecanoyl-[acyl-carrier protein]. 3-Oxostearoyl-[acp] + NADPH + H+ <=> (3R)-3-Hydroxyoctadecanoyl-[acyl-carrier protein] + NADP+ (R07763, EC 1.1.1.100). Catalysed by 3-oxoacyl-[acyl-carrier protein] reductase: QRY64_11335, QRY64_18270, QRY64_19310, fabG, QRY64_21565, QRY64_26045.
* (3R)-3-Hydroxyoctadecanoyl-[acyl-carrier protein] => (2E)-Octadecenoyl-[acp]. (3R)-3-Hydroxyoctadecanoyl-[acyl-carrier protein] <=> (2E)-Octadecenoyl-[acp] + H2O (R07764, EC 2.3.1.-, 4.2.1.-). Catalysed by 3-hydroxyacyl-[acyl-carrier-protein] dehydratase: QRY64_16605, fabZ.
* (2E)-Octadecenoyl-[acp] => Octadecanoyl-[acyl-carrier protein]. (2E)-Octadecenoyl-[acp] + NADH + H+ <=> Octadecanoyl-[acyl-carrier protein] + NAD+ (R07765, EC 1.3.1.9). Catalysed by enoyl-[acyl-carrier protein] reductase I: fabI.

Modules complete in this genome
* beta-Oxidation, acyl-CoA synthesis (M00086)
* Fatty acid biosynthesis, initiation (M00082)
* Fatty acid biosynthesis, elongation (M00083)
